One subsystem of AGORA2 Salmonella enterica subsp enterica serovar Montevideo str CT 02035318, a genome-scale metabolic model of Salmonella enterica subsp enterica serovar Montevideo str CT 02035318, version 2.01: 23 reactions and 17 genes.

reaction | equation | compartment | EC | gene rule | PMID
Carbamoyl-Phosphate Synthase (Glutamine-Hydrolysing) | 2 ATP + L-glutamine + H2O + Bicarbonate → 2 ADP + Carbamoyl phosphate + L-glutamate + 2 H+ + phosphate | cytosol | 6.3.5.5 | 984241.3.2051_4.peg or 984241.3.2052_1.peg | -
aspartate carbamoyltransferase | L-aspartate + Carbamoyl phosphate → N-Carbamoyl-L-aspartate + H+ + phosphate | cytosol | 2.1.3.2 | 984241.3.3754_5.peg | -
Dihydroorotase | (S)-dihydroorotate + H2O ⇌ N-Carbamoyl-L-aspartate + H+ | cytosol | 3.5.2.3 | 984241.3.2436_6.peg | -
CTP Synthase (Glutamine) | ATP + L-glutamine + H2O + UTP → ADP + CTP + L-glutamate + 2 H+ + phosphate | cytosol | 6.3.4.2 | 984241.3.3060_19.peg | -
dihydoorotic acid dehydrogenase (quinone8) | (S)-dihydroorotate + Ubiquinone-8 → Orotate + Ubiquinol-8 | cytosol | 1.3.5.2 | 984241.3.2329_12.peg | -
Orotidine-5-phosphate pyrophosphate phosphoribosyltransferase | Orotate + 5-Phospho-alpha-D-ribose 1-diphosphate → Orotidine 5-phosphate + Diphosphate | cytosol | 2.4.2.10 | 984241.3.1782_13.peg | -
Orotidine-5-Phosphate Decarboxylase | H+ + Orotidine 5-phosphate → CO2 + UMP | cytosol | 4.1.1.23 | 984241.3.3221_14.peg | -
dihydroorotic acid (menaquinone-8) | (S)-dihydroorotate + Menaquinone 8 → Menaquinol 8 + Orotate | cytosol | 1.3.5.2 | 984241.3.2329_12.peg | -
Uridine Kinase (ATP:Uridine) | ATP + Uridine → ADP + H+ + UMP | cytosol | 2.7.1.213, 2.7.1.48 | SEEM5318_RS19775 | -
cytidine kinase (dCTP:Cytidine) | Cytidine + dCTP → CMP + dCDP + H+ | cytosol | 2.7.1.48 | SEEM5318_RS19775 | -
cytidine kinase (dUTP:Cytidine) | Cytidine + dUTP → CMP + dUDP + H+ | cytosol | 2.7.1.48 | SEEM5318_RS19775 | -
cytidine kinase (dATP:Cytidine) | Cytidine + dATP → CMP + dADP + H+ | cytosol | 2.7.1.48 | SEEM5318_RS19775 | -
cytidine kinase (dGTP:Cytidine) | Cytidine + dGTP → CMP + dGDP + H+ | cytosol | 2.7.1.48 | SEEM5318_RS19775 | -
cytidine kinase (dTTP:Cytidine) | Cytidine + dTTP → CMP + dTDP + H+ | cytosol | 2.7.1.48 | SEEM5318_RS19775 | -
uridine kinase (GTP:Uridine) | GTP + Uridine → GDP + H+ + UMP | cytosol | 2.7.1.48 | SEEM5318_RS19775 | -
uridine kinase (ITP:Uridine) | ITP(3-) + Uridine → H+ + IDP(3-) + UMP | cytosol | 2.7.1.48 | SEEM5318_RS19775 | -
uridine kinase (UTP:Uridine) | Uridine + UTP → H+ + UDP + UMP | cytosol | 2.7.1.48 | SEEM5318_RS19775 | -
uridine kinase (dCTP:Uridine) | dCTP + Uridine → dCDP + H+ + UMP | cytosol | 2.7.1.48 | SEEM5318_RS19775 | -
uridine kinase (dUTP:Uridine) | dUTP + Uridine → dUDP + H+ + UMP | cytosol | 2.7.1.48 | SEEM5318_RS19775 | -
uridine kinase (dATP:Uridine) | dATP + Uridine → dADP + H+ + UMP | cytosol | 2.7.1.48 | SEEM5318_RS19775 | -
uridine kinase (dGTP:Uridine) | dGTP + Uridine → dGDP + H+ + UMP | cytosol | 2.7.1.48 | SEEM5318_RS19775 | -
uridine kinase (dTTP:Uridine) | dTTP + Uridine → dTDP + H+ + UMP | cytosol | 2.7.1.48 | SEEM5318_RS19775 | -
yUMP synthetase | alpha-D-Ribose 5-phosphate + uracil ⇌ H2O + Pseudouridine 5-phosphate | cytosol | 4.2.1.70 | (SEEM5318_RS21040 and SEEM5318_RS06740) or (SEEM5318_RS10190 and SEEM5318_RS12040 and SEEM5318_RS22315 and SEEM5318_RS12315 and SEEM5318_RS15645 and SEEM5318_RS20275) | -

Subsystem: Pyrimidine synthesis